A KEGG organism pathway
Organism: Sphingomonas sp. LM7 (Prokaryotes > Bacteria > Alphaproteobacteria > Sphingomonas)
Genes are placed on KEGG's reference pathway by orthology. The organism may not use every step.

## Reaction sequence 1 (genes listed for only part of it)
1. Sulfur-carrier protein => Adenylyl-[sulfur-carrier protein]. Reaction R07459. No gene is listed for this step.
2. Adenylyl-[sulfur-carrier protein] => Thiocarboxy-[sulfur-carrier protein]. Reaction R07461. No gene is listed for this step.
3. New starting compound: L-Tyrosine => Iminoglycine. Reaction R10246. No gene is listed for this step.
4. 1-Deoxy-D-xylulose 5-phosphate + Iminoglycine + Thiocarboxy-[sulfur-carrier protein] => 2-[(2R,5Z)-2-Carboxy-4-methylthiazol-5(2H)-ylidene]ethyl phosphate. 1-Deoxy-D-xylulose 5-phosphate + Iminoglycine + Thiocarboxy-[sulfur-carrier protein] <=> 2-[(2R,5Z)-2-Carboxy-4-methylthiazol-5(2H)-ylidene]ethyl phosphate + Sulfur-carrier protein + 2 H2O (R10247, EC 2.8.1.10). Catalysed by thiazole synthase: BXU08_18875.
5. 2-[(2R,5Z)-2-Carboxy-4-methylthiazol-5(2H)-ylidene]ethyl phosphate => 2-(2-Carboxy-4-methylthiazol-5-yl)ethyl phosphate. Reaction R09977. No gene is listed for this step.
6. New starting compound: Aminoimidazole ribotide => 4-Amino-2-methyl-5-(phosphooxymethyl)pyrimidine. Aminoimidazole ribotide + S-Adenosyl-L-methionine <=> 4-Amino-2-methyl-5-(phosphooxymethyl)pyrimidine + 5'-Deoxyadenosine + L-Methionine + Formate + CO (R03472, EC 4.1.99.17). Catalysed by phosphomethylpyrimidine synthase: BXU08_15595.
7. 4-Amino-2-methyl-5-(phosphooxymethyl)pyrimidine => 4-Amino-5-hydroxymethyl-2-methylpyrimidine diphosphate. ATP + 4-Amino-2-methyl-5-(phosphooxymethyl)pyrimidine <=> ADP + 4-Amino-5-hydroxymethyl-2-methylpyrimidine diphosphate (R04509, EC 2.7.4.7). Catalysed by hydroxymethylpyrimidine/phosphomethylpyrimidine kinase: BXU08_17120.
8. 4-Amino-5-hydroxymethyl-2-methylpyrimidine diphosphate + 2-(2-Carboxy-4-methylthiazol-5-yl)ethyl phosphate => Thiamin monophosphate. 4-Amino-5-hydroxymethyl-2-methylpyrimidine diphosphate + 2-(2-Carboxy-4-methylthiazol-5-yl)ethyl phosphate <=> Thiamin monophosphate + Diphosphate + CO2 (R10712, EC 2.5.1.3). Catalysed by thiamine-phosphate pyrophosphorylase: BXU08_04375, BXU08_14390.
9. Thiamin monophosphate => Thiamin diphosphate. ATP + Thiamin monophosphate <=> ADP + Thiamin diphosphate (R00617, EC 2.7.4.16). Catalysed by thiamine-monophosphate kinase: BXU08_17475.

## Reaction sequence 2 (genes listed for only part of it)
1. 5-(2-Hydroxyethyl)-4-methylthiazole => 4-Methyl-5-(2-phosphooxyethyl)thiazole. Reaction R04448. No gene is listed for this step.
2. New starting compound: 4-Amino-5-hydroxymethyl-2-methylpyrimidine => 4-Amino-2-methyl-5-(phosphooxymethyl)pyrimidine. ATP + 4-Amino-5-hydroxymethyl-2-methylpyrimidine <=> ADP + 4-Amino-2-methyl-5-(phosphooxymethyl)pyrimidine (R03471, EC 2.7.1.49). Catalysed by hydroxymethylpyrimidine/phosphomethylpyrimidine kinase: BXU08_17120.
3. 4-Amino-2-methyl-5-(phosphooxymethyl)pyrimidine => 4-Amino-5-hydroxymethyl-2-methylpyrimidine diphosphate. Reaction R04509 (BXU08_17120), as in step 7 of reaction sequence 1.
4. 4-Amino-5-hydroxymethyl-2-methylpyrimidine diphosphate + 4-Methyl-5-(2-phosphooxyethyl)thiazole => Thiamin monophosphate. 4-Amino-5-hydroxymethyl-2-methylpyrimidine diphosphate + 4-Methyl-5-(2-phosphooxyethyl)thiazole <=> Diphosphate + Thiamin monophosphate (R03223, EC 2.5.1.3). Catalysed by thiamine-phosphate pyrophosphorylase: BXU08_04375, BXU08_14390.

## Further reactions
- Thiamin diphosphate => Thiamin triphosphate. Thiamin diphosphate + ADP <=> Thiamin triphosphate + AMP (R11319, EC 2.7.4.3). Catalysed by adenylate kinase: BXU08_18705.
- D-Glyceraldehyde 3-phosphate + Pyruvate => 1-Deoxy-D-xylulose 5-phosphate. Pyruvate + D-Glyceraldehyde 3-phosphate <=> 1-Deoxy-D-xylulose 5-phosphate + CO2 (R05636, EC 2.2.1.7). Catalysed by 1-deoxy-D-xylulose-5-phosphate synthase: BXU08_09240.
- [Enzyme]-cysteine + L-Cysteine => [Enzyme]-S-sulfanylcysteine. [Enzyme]-cysteine + L-Cysteine <=> [Enzyme]-S-sulfanylcysteine + L-Alanine (R07460, EC 2.8.1.7). Catalysed by cysteine desulfurase: BXU08_01750, BXU08_01755.

This pathway is Thiamine metabolism - Sphingomonas sp. LM7.
KEGG pathway splm00730
Class: Metabolism > Metabolism of cofactors and vitamins
